One subsystem of Hyphomicrobium-nitrativorans (paromita98/RECONSTRUCTION-OF-GENOME-SCALE-METABOLIC-MODEL), a genome-scale metabolic model of Hyphomicrobium nitrativorans: 5 reactions and 3 genes.

1. N6-(1,2-dicarboxyethyl)AMP AMP-lyase (fumarate-forming), EC 4.3.2.2
   Adenylosuccinate <=> AMP + Fumarate  (cytosol)
   Genes: NC_022997_1_2417948_2419237

2. 1-(5'-Phosphoribosyl)-5-amino-4-(N-succinocarboxamide)-imidazole AMP-lyase, EC 4.3.2.2
   SAICAR <=> H+ + Fumarate + AICAR  (cytosol)
   Genes: NC_022997_1_2417948_2419237

3. 10-Formyltetrahydrofolate:5'-phosphoribosyl-5-amino-4-imidazolecarboxamide formyltransferase, EC 2.1.2.3
   10-Formyltetrahydrofolate + AICAR <=> Tetrahydrofolate + FAICAR  (cytosol)
   Genes: NC_022997_1_249067_247505

4. IMP 1,2-hydrolase (decyclizing), EC 3.5.4.10
   H2O + IMP <=> FAICAR  (cytosol)
   Genes: NC_022997_1_249067_247505

5. 1-(5-Phosphoribosyl)-5-amino-4-carboxyimidazole:L-aspartate ligase (ADP-forming), EC 6.3.2.6
   ATP + L-Aspartate + 5'-Phosphoribosyl-4-carboxy-5-aminoimidazole => H+ + ADP + Phosphate + SAICAR  (cytosol)
   Genes: NC_022997_1_2422849_2423607

Subsystem: inosine-5'-phosphate biosynthesis II